One subsystem of Oscillatoria-nigro-viridis (paromita98/RECONSTRUCTION-OF-GENOME-SCALE-METABOLIC-MODEL), a genome-scale metabolic model of an organism or community that the file does not name: 14 reactions.

1. S-adenosyl-L-methionine:3-hexaprenyl-4,5-dihydroxylate O-methyltransferase, EC 2.1.1.114
   S-Adenosyl-L-methionine + 3-Hexaprenyl-4,5-dihydroxybenzoate ⇌ H+ + S-Adenosyl-homocysteine + 3-Hexaprenyl-4-hydroxy-5-methoxybenzoate  (cytosol)

2. S-adenosyl-L-methionine:2-nonaprenyl-3-methyl-5-hydroxy-6-methoxy-1,4-benzoquinone 3-O-methyltransferase, EC 2.1.1.64
   S-Adenosyl-L-methionine + 3-Demethylubiquinone-9 ⇌ S-Adenosyl-homocysteine + Ubiquinone-9  (cytosol)

3. 5-demethylubiquinone-8 methyltransferase, EC 2.1.1.64
   S-Adenosyl-L-methionine + 2-Octaprenyl-3-methyl-5-hydroxy-6-methoxy-1,4-benzoquinol ⇌ H+ + S-Adenosyl-homocysteine + Ubiquinol-8  (cytosol)

4. 3-demethylubiquinone-9 3-o-methyltransferase, EC 2.1.1.64
   S-Adenosyl-L-methionine + 2-Octaprenyl-3-methyl-5-hydroxy-6-methoxy-1,4-benzoquinone ⇌ H+ + S-Adenosyl-homocysteine + Ubiquinone-8  (cytosol)

5. S-adenosyl-L-methionine:2-hexaprenyl-3-methyl-5-hydroxy-6-methoxy-1,4-benzoquinone 3-O-methyltransferase, EC 2.1.1.114
   S-Adenosyl-L-methionine + 2-Hexaprenyl-3-methyl-5-hydroxy-6-methoxy-1,4-benzoquinone ⇌ S-Adenosyl-homocysteine + Ubiquinone-6  (cytosol)

6. S-adenosyl-L-methionine:3-Polyprenyl-4,5-dihydroxylate5-O-methyltransferase, EC 2.1.1.114
   S-Adenosyl-L-methionine + 3-Polyprenyl-4,5-dihydroxybenzoate ⇌ H+ + S-Adenosyl-homocysteine + 3-Polyprenyl-4-hydroxy-5-methoxybenzoate  (cytosol)

7. R08781, EC 2.1.1.64
   S-Adenosyl-L-methionine + 2-Polyprenyl-3-methyl-5-hydroxy-6-methoxy-1,4-benzoquinone ⇌ H+ + S-Adenosyl-homocysteine + Q  (cytosol)

8. rxn03391, EC 2.1.1.201
   S-Adenosyl-L-methionine + 2-Hexaprenyl-6-methoxy-1,4-benzoquinone → H+ + S-Adenosyl-homocysteine + 2-Hexaprenyl-3-methyl-6-methoxy-1,4-benzoquinone  (cytosol)

9. rxn03397_c0, EC 2.1.1.201
   S-Adenosyl-L-methionine + 2-Octaprenyl-6-methoxy-1,4-benzoquinone → H+ + S-Adenosyl-homocysteine + 2-Octaprenyl-3-methyl-6-methoxy-1,4-benzoquinone  (cytosol)

10. rxn03894, EC 2.5.1.39
   4-Hydroxybenzoate + all-trans-Hexaprenyl diphosphate → PPi + H+ + 3-Hexaprenyl-4-hydroxybenzoate  (cytosol)

11. solanesyl-diphosphate:4-hydroxybenzoate nonaprenyltransferase, EC 2.5.1.39
   4-Hydroxybenzoate + Solanesyl diphosphate → PPi + H+ + Nonaprenyl-4-hydroxybenzoate  (cytosol)

12. 2-Octaprenyl-6-methoxy-benzoquinol methylase, EC 2.1.1.201
   S-Adenosyl-L-methionine + 2-Octaprenyl-6-methoxy-1,4-benzoquinol → H+ + S-Adenosyl-homocysteine + 2-Octaprenyl3-methyl-6-methoxy- 1,4-benzoquinol  (cytosol)

13. (2E,6E)-farnesyl-diphosphate:isopentenyl-diphosphate farnesyltranstransferase (adding 7 isopentenyl units), EC 2.5.1.91
   7 Isopentenyldiphosphate + Farnesyldiphosphate → 7 PPi + 7 H+ + all trans Decaprenyl diphosphate  (cytosol)

14. R08774, EC 2.1.1.201
   S-Adenosyl-L-methionine + 2-Polyprenyl-6-methoxy-1,4-benzoquinone → H+ + S-Adenosyl-homocysteine + 2-Polyprenyl-3-methyl-6-methoxy-1,4-benzoquinone  (cytosol)

Subsystem: ubiquinol-10 biosynthesis (eukaryotic)